Cardiolipin Biosynthesis CL(14:0/i-16:0/a-21:0/i-22:0) (SMP0203710)

Organism: Homo sapiens
Category: Metabolite Pathway / Metabolic

Summary:
Cardiolipin (CL) is an important component of the inner mitochondrial membrane where it constitutes about 20% of the total lipid composition. It is essential for the optimal function of numerous enzymes that are involved in mitochondrial energy metabolism (Wikipedia). Cardiolipin biosynthesis occurs mainly in the mitochondria, but there also exists an alternative synthesis route for CDP-diacylglycerol that takes place in the endoplasmic reticulum. This second route may supplement this pathway. All membrane-localized enzymes are coloured dark green in the image. First, dihydroxyacetone phosphate (or glycerone phosphate) from glycolysis is used by the cytosolic enzyme glycerol-3-phosphate dehydrogenase [NAD(+)] to synthesize sn-glycerol 3-phosphate. Second, the mitochondrial outer membrane enzyme glycerol-3-phosphate acyltransferase esterifies an acyl-group to the sn-1 position of sn-glycerol 3-phosphate to form 1-acyl-sn-glycerol 3-phosphate (lysophosphatidic acid or LPA). Third, the enzyme 1-acyl-sn-glycerol-3-phosphate acyltransferase converts LPA into phosphatidic acid (PA or 1,2-diacyl-sn-glycerol 3-phosphate) by esterifying an acyl-group to the sn-2 position of the glycerol backbone. PA is then transferred to the inner mitochondrial membrane to continue cardiolipin synthesis. Fourth, magnesium-dependent phosphatidate cytidylyltransferase catalyzes the conversion of PA into CDP-diacylglycerol. Fifth, CDP-diacylglycerol--glycerol-3-phosphate 3-phosphatidyltransferase synthesizes phosphatidylglycerophosphate (PGP). Sixth, phosphatidylglycerophosphatase and protein-tyrosine phosphatase dephosphorylates PGP to form phosphatidylglycerol (PG). Last, cardiolipin synthase catalyzes the synthesis of cardiolipin by transferring a phosphatidyl group from a second CDP-diacylglycerol to PG. It requires a divalent metal cation cofactor.

Proteins:
Glycerol-3-phosphate dehydrogenase [NAD(+)], cytoplasmic (GPD1, P21695); 1-Acyl-sn-glycerol-3-phosphate acyltransferase epsilon (AGPAT5, Q9NUQ2); Phosphatidate cytidylyltransferase 2 (CDS2, O95674); CDP-diacylglycerol--glycerol-3-phosphate 3-phosphatidyltransferase, mitochondrial (PGS1, Q32NB8); Phosphatidylglycerophosphatase and protein-tyrosine phosphatase 1 (PTPMT1, Q8WUK0); Cardiolipin synthase (CRLS1, Q9UJA2); Glycerol-3-phosphate acyltransferase

Genes in the diagram:
GPAM

Metabolites:
CDP-DG(a-21:0/i-22:0); Coenzyme A; Cytidine monophosphate; Cytidine triphosphate; Dihydroxyacetone phosphate; Glycerol 3-phosphate; Hydrogen Ion; Isohexadecanoyl-CoA; LysoPA(14:0/0:0); NAD; NADH; PG(16:0/16:0); Phosphate; Pyrophosphate; Tetradecanoyl-CoA ; Water

Reactions among these elements:
1. Dihydroxyacetone phosphate + NADH => Glycerol 3-phosphate + NAD; catalysed by Glycerol-3-phosphate dehydrogenase [NAD(+)], cytoplasmic (GPD1)
2. Tetradecanoyl-CoA  + Glycerol 3-phosphate => Coenzyme A + LysoPA(14:0/0:0); catalysed by Glycerol-3-phosphate acyltransferase (GPAM), glycerol-3-phosphate acyltransferase

References:
PMID 16678169, PMID 21173190, PMID 22409430, PMID 18238778, PMID 16460752, PMID 24549054, PMID 7772607, PMID 14702039, PMID 17974005